beta-Alanine metabolism in Pseudomonas putida KT2440
Subsystem of IJN1463EXP_duplicated (brsynth/damn_library), a genome-scale metabolic model of Pseudomonas putida KT2440. It holds 3 reactions and 3 genes.
The model file names no subsystems; reactions are grouped by the subsystem or pathway that their identifiers have in BiGG, VMH, KEGG or MetaCyc, so a group may be only a fragment of its pathway.

1. Nalpha-(beta-alanyl)-L-histidine hydrolase IR (NBAHH_ir)
   L-Carnosine + H2O → Beta-Alanine + L-Histidine  (cytosol)
   Genes: PP_3844 or PP_0203

2. B alanine pyruvate aminotransferase (APATr_for), EC 2.6.1.18
   Beta-Alanine + Pyruvate → L-Alanine + Malonate semialdehyde  (cytosol)
   Genes: PP_0596

3. B alanine pyruvate aminotransferase (APATr_rev), EC 2.6.1.18
   L-Alanine + Malonate semialdehyde → Beta-Alanine + Pyruvate  (cytosol)